# Nitrogen metabolism - Salmonella enterica subsp. enterica serovar Typhimurium 798
KEGG pathway sef00910
Organism: Salmonella enterica subsp. enterica serovar Typhimurium 798 (Prokaryotes > Bacteria > Enterobacteria > Salmonella)
Derived from the reference map by orthology, which does not show that the pathway is active here.
Class: Metabolism > Energy metabolism

The biological process of the nitrogen cycle is a complex interplay among different microorganisms catalyzing different reactions, where nitrogen is found in various oxidation states ranging from +5 in nitrate to -3 in ammonia. The core nitrogen cycle involves four reduction pathways and two oxidation pathways. Nitrogen fixation is the process of reducing atmospheric molecular nitrogen to ammonia, a biologically useful reduced form incorporated into amino acids and other vital compounds. The ability of fixing atmospheric nitrogen by the nitrogenase enzyme complex is present in restricted prokaryotes (diazotrophs). The other reduction pathways are assimilatory nitrate reduction and dissimilatory nitrate reduction both for conversion to ammonia, and denitrification. Denitrification is a respiration in which nitrate or nitrite is reduced as a terminal electron acceptor under low oxygen or anoxic conditions, producing gaseous nitrogen compounds (N2, NO and N2O) to the atmosphere. The two oxidation pathways are nitrification and anaerobic ammonium oxidation (anammox). Nitrification is the oxidation of ammonia (NH3) with oxygen into nitrite followed by the oxidation of nitrite into nitrate. The first step is performed by ammonia-oxidizing microorganisms (e.g., Nitrosomonas and Nitrosococcus) and the second step by nitrite-oxidizing microorganisms (e.g., Nitrobacter). Anammox is a biochemical process of oxidizing ammonium (NH4+) into dinitrogen gas (N2) using nitrite as an electron acceptor. It occurs in the anammoxosome, a membrane bound compartment inside the cytoplasm, of anammox bacteria (e.g., Planctomycetes).

Dissimilatory nitrate reduction, nitrate => ammonia (module M00530, complete in this genome):
1. Nitrate => Nitrite. Nitrite + Acceptor + H2O <=> Nitrate + Reduced acceptor (R00798, EC 1.7.99.-). Catalysed by nitrate reductase / nitrite oxidoreductase, alpha subunit: narZ (UMN798_1652), narZ (UMN798_1653), narG (UMN798_1856); nitrate reductase / nitrite oxidoreductase, beta subunit: narY (UMN798_1654), narH (UMN798_1855); nitrate reductase gamma subunit: narV (UMN798_1656), narI (UMN798_1853); nitrate reductase (cytochrome): napA (UMN798_2441); nitrate reductase (cytochrome), electron transfer subunit: napB (UMN798_2438). Alternatively: Nitrate + Hydroquinone <=> Nitrite + Quinone + H2O (R09497, EC 1.7.5.1). Catalysed by nitrate reductase / nitrite oxidoreductase, alpha subunit: narZ, narG; nitrate reductase / nitrite oxidoreductase, beta subunit: narY, narH; nitrate reductase gamma subunit: narV, narI. Alternatively: 2 Ferrocytochrome + Nitrate <=> 2 Ferricytochrome + Nitrite + H2O (R03071, EC 1.9.6.1). Catalysed by nitrate reductase (cytochrome): napA.
2. Nitrite => Ammonia. Ammonia + 3 NAD+ + 2 H2O <=> Nitrite + 3 NADH + 3 H+ (R00787, EC 1.7.1.15). Catalysed by nitrite reductase (NADH) large subunit: nirB (UMN798_3773); nitrite reductase (NADH) small subunit: nirD (UMN798_3774). Alternatively: Ammonia + 2 H2O + 6 Ferricytochrome c <=> Nitrite + 6 Ferrocytochrome c + 6 H+ (R05712, EC 1.7.2.2). Catalysed by nitrite reductase (cytochrome c-552): nrfA (UMN798_4634).

Further reactions:
* Carbamoyl phosphate => Carbamate. ATP + Carbamate <=> ADP + Carbamoyl phosphate (R01395, EC 2.7.2.2). Catalysed by carbamate kinase: arcC (UMN798_0578), UMN798_4835.
* Ammonia => L-Glutamine. ATP + L-Glutamate + Ammonia <=> ADP + Orthophosphate + L-Glutamine (R00253, EC 6.3.1.2). Catalysed by glutamine synthetase: glnA (UMN798_4345).
* L-Glutamate <=> Ammonia. L-Glutamate + NAD+ + H2O <=> 2-Oxoglutarate + Ammonia + NADH + H+ (R00243, EC 1.4.1.3). Catalysed by glutamate dehydrogenase (NAD(P)+): gdhA (UMN798_1888).
* L-Glutamate <=> Ammonia. L-Glutamate + NADP+ + H2O <=> 2-Oxoglutarate + Ammonia + NADPH + H+ (R00248, EC 1.4.1.13, 1.4.1.3, 1.4.1.4). Catalysed by glutamate dehydrogenase (NAD(P)+): gdhA; glutamate dehydrogenase (NADP+): gdhA (UMN798_1355); glutamate synthase (NADPH) large chain: gltB (UMN798_3622); glutamate synthase (NADPH) small chain: gltD (UMN798_3623).
* L-Glutamine => L-Glutamate. 2 L-Glutamate + NADP+ <=> L-Glutamine + 2-Oxoglutarate + NADPH + H+ (R00114, EC 1.4.1.13). Catalysed by glutamate synthase (NADPH) large chain: gltB; glutamate synthase (NADPH) small chain: gltD.
* CO2 => HCO3-. HCO3- + H+ <=> CO2 + H2O (R10092, EC 4.2.1.1). Catalysed by carbonic anhydrase: yadF (UMN798_0190), UMN798_p0055.
* Hydroxylamine => Ammonia. Ammonia + NAD+ + H2O <=> Hydroxylamine + NADH + H+ (R00143, EC 1.7.99.1). Catalysed by hydroxylamine reductase: UMN798_0975.

Other genes on the map:
* narU (UMN798_1651): nitrite extrusion protein [K02575]
* narK (UMN798_1857): nitrite extrusion protein (nitrite facilitator) [K02575]

Modules complete in this genome:
* Dissimilatory nitrate reduction, nitrate => ammonia (M00530)
